Pyruvate metabolism in Escherichia coli TW00353
Subsystem of AGORA2 Escherichia coli TW00353, a genome-scale metabolic model of Escherichia coli TW00353, version 2.01. It holds 24 reactions and 35 genes.

1. acetaldehyde dehydrogenase (acetylating), EC 1.2.1.10
   Acetaldehyde + Coenzyme A + Nicotinamide adenine dinucleotide <=> Acetyl-CoA + proton + Nicotinamide adenine dinucleotide - reduced  (cytosol)
   Genes: BD92_RS10145 or BD92_RS15945

2. Acetyl-CoA:carbon-dioxide ligase (ADP-forming), EC 6.4.1.2
   Acetyl-CoA + Carboxybiotin-carboxyl-carrier protein => Holocarboxylase (biotin covalent bound to Lys residue of apoC) + Malonyl-CoA  (cytosol)
   Genes: BD92_RS10710 and BD92_RS21570

3. Pyruvate-flavodoxin oxidoreductase (EC 1.2.7.-), EC 1.2.7.1
   Acetyl-CoA + Carbon dioxide + Reduced ferredoxin <=> Coenzyme A + Oxidized ferredoxin + proton + Pyruvate  (cytosol)
   Genes: BD92_RS15415

4. D-Lactate Dehydrogenase, EC 1.1.1.28
   D-lactate + Nicotinamide adenine dinucleotide <=> proton + Nicotinamide adenine dinucleotide - reduced + Pyruvate  (cytosol)
   Genes: BD92_RS15400 or BD92_RS11590

5. pyruvate formate lyase, EC 2.3.1.54
   Coenzyme A + Pyruvate => Acetyl-CoA + Formate  (cytosol)
   Genes: (BD92_RS18450 or BD92_RS02480 or BD92_RS06810) or (BD92_RS18050 or BD92_RS02475 or BD92_RS18445)

6. phosphotransacetylase, EC 2.3.1.8
   Acetyl-CoA + hydrogenphosphate <=> Acetyl phosphate + Coenzyme A  (cytosol)
   Genes: BD92_RS10805

7. acetate kinase, EC 2.7.2.1
   Acetate + ATP <=> Acetyl phosphate + ADP  (cytosol)
   Genes: BD92_RS06805 or BD92_RS10810

8. acylphosphatase (2), EC 3.6.1.7
   Acetyl phosphate + Water => Acetate + proton + hydrogenphosphate  (cytosol)
   Genes: BD92_RS17690

9. Formate-hydrogen lyase, EC 1.2.1.2, 1.12.1.2
   Formate + proton => Carbon dioxide + Hydrogen  (cytosol)

10. pyruvate oxidase, EC 1.2.2.2
   Water + Pyruvate + Ubiquinone-8 => Acetate + Carbon dioxide + Ubiquinol-8  (cytosol)
   Genes: BD92_RS18205

11. 2-Oxogluterate synthase, EC 1.2.4.2, 1.8.1.4, 2.3.1.61
   Carbon dioxide + Nicotinamide adenine dinucleotide - reduced + Succinyl-CoA => 2-Oxoglutarate + Coenzyme A + Nicotinamide adenine dinucleotide  (cytosol)
   Genes: BD92_RS19065 or BD92_RS19060

12. alcohol dehydrogenase (glycerol), EC 1.1.1.1
   D-Glyceraldehyde + proton + Nicotinamide adenine dinucleotide - reduced <=> Glycerol + Nicotinamide adenine dinucleotide  (cytosol)
   Genes: BD92_RS15945 or BD92_RS01100 or BD92_RS20835 or BD92_RS04505 or BD92_RS21270

13. Lactaldehyde Dehydrogenase, EC 1.2.1.22
   Water + (S)-lactaldehyde + Nicotinamide adenine dinucleotide => 2 proton + L-lactate + Nicotinamide adenine dinucleotide - reduced  (cytosol)
   Genes: BD92_RS04510 or BD92_RS15240

14. L-Lactate dehydrogenase, irreversible
   2 Ferricytochrome c + L-lactate => 2 Ferrocytochrome C + 2 proton + Pyruvate  (cytosol)
   Genes: BD92_RS04230

15. L-Lactate dehydrogenase (ubiquinone), EC 1.1.2.3
   L-lactate + Ubiquinone-8 => Pyruvate + Ubiquinol-8  (cytosol)
   Genes: BD92_RS04230

16. L-Lactate dehydrogenase (menaquinone), EC 1.1.2.3
   L-lactate + Menaquinone 8 => Menaquinol 8 + Pyruvate  (cytosol)
   Genes: BD92_RS04230

17. Malic Enzyme (NADP), EC 1.1.1.40
   L-malate + Nicotinamide adenine dinucleotide phosphate => Carbon dioxide + Nicotinamide adenine dinucleotide phosphate - reduced + Pyruvate  (cytosol)
   Genes: BD92_RS10105

18. phosphoenolpyruvate carboxylase, reversible, EC 4.1.1.31
   proton + Oxaloacetate + hydrogenphosphate <=> Carbon dioxide + Water + Phosphoenolpyruvate  (cytosol)
   Genes: BD92_RS02455

19. Dihydroxyacetone phosphotransferase, EC 2.7.1.121
   glycerone + Phosphoenolpyruvate => Dihydroxyacetone phosphate + Pyruvate  (cytosol)
   Genes: BD92_RS16150 or BD92_RS16150 or BD92_RS16150 or BD92_RS16145 or BD92_RS16150 or BD92_RS16140

20. Methylglyoxal Synthase, EC 4.2.3.3
   Dihydroxyacetone phosphate => methylglyoxal + hydrogenphosphate  (cytosol)
   Genes: BD92_RS17720

21. Lactoylglutathione Lyase, EC 4.4.1.5
   Reduced glutathione + methylglyoxal => (R)-S-lactoylglutathionate(1-)  (cytosol)
   Genes: BD92_RS14225

22. Hydroxyacylglutathione Hydrolase, EC 3.1.2.6
   Water + (R)-S-lactoylglutathionate(1-) => Reduced glutathione + proton + D-lactate  (cytosol)
   Genes: BD92_RS21430

23. D-Lactate dehydrogenase irreversible, EC 1.1.2.4, 1.1.2.5
   2 Ferricytochrome c + D-lactate => 2 Ferrocytochrome C + 2 proton + Pyruvate  (cytosol)
   Genes: BD92_RS15400 or BD92_RS11590

24. D-lactate dehydrogenase, EC 1.1.2.4
   D-lactate + Ubiquinone-8 => Pyruvate + Ubiquinol-8  (cytosol)
   Genes: BD92_RS11590 or BD92_RS15400

Genes: BD92_RS10145, BD92_RS15945, BD92_RS10710, BD92_RS21570, BD92_RS06805, BD92_RS10810, BD92_RS17690, BD92_RS19065, BD92_RS19060, BD92_RS01100, BD92_RS20835, BD92_RS04505, BD92_RS21270, BD92_RS16150, BD92_RS16145, BD92_RS16140, BD92_RS15400, BD92_RS11590, BD92_RS21430, BD92_RS04510, BD92_RS15240, BD92_RS14225, BD92_RS04230, BD92_RS10105, BD92_RS17720, BD92_RS18450, BD92_RS02480, BD92_RS06810, BD92_RS18050, BD92_RS02475, BD92_RS18445, BD92_RS15415, BD92_RS18205, BD92_RS02455, BD92_RS10805